Lactobacillus curvatus CRL 705 (Tjmoutinho/Lactobacillus): Glycerophospholipid metabolism
Organism: Latilactobacillus curvatus CRL 705
9 reactions and 9 genes.
The model file names no subsystems; reactions are grouped by the subsystem or pathway that their identifiers have in BiGG, VMH, KEGG or MetaCyc, so a group may be only a fragment of its pathway.

1. sn-Glycero-3-phosphocholine glycerophosphohydrolase (rxn00758_c), EC 3.1.4.2, 3.1.4.46
   H2O + Glycerophosphocholine => H+ + Glycerol-3-phosphate + Choline  (cytosol)
   Genes: 1074451_._3_._peg_._1598 or 1074451_._3_._peg_._984

2. sn-Glycerol-3-phosphate:NADP+ 2-oxidoreductase (rxn00612_c), EC 1.1.1.94
   NADP + Glycerol-3-phosphate <=> NADPH + H+ + Glycerone-phosphate  (cytosol)
   Genes: 1074451_._3_._peg_._570 or 1074451_._3_._peg_._570

3. sn-Glycerol-3-phosphate:NAD+ 2-oxidoreductase (rxn00611_c), EC 1.1.1.8, 1.1.1.94
   NAD + Glycerol-3-phosphate <=> NADH + H+ + Glycerone-phosphate  (cytosol)
   Genes: 1074451_._3_._peg_._570 or 1074451_._3_._peg_._570

4. sn-Glycerol-3-phosphate:(acceptor) 2-oxidoreductase (rxn00616_c), EC 1.1.5.3, 1.1.99.5
   FAD + H+ + Glycerol-3-phosphate <=> Glycerone-phosphate + FADH2  (cytosol)
   Genes: 1074451_._3_._peg_._852

5. sn-Glycero-3-phosphoethanolamine glycerophosphohydrolase (rxn01073_c), EC 3.1.4.2, 3.1.4.46
   H2O + Glycerophosphoethanolamine <=> H+ + Glycerol-3-phosphate + Aminoethanol  (cytosol)
   Genes: 1074451_._3_._peg_._1598 or 1074451_._3_._peg_._984

6. CTP:sn-glycerol-3-phosphate cytidylyltransferase (rxn00621_c), EC 2.7.7.39
   CTP + Glycerol-3-phosphate <=> PPi + CDPglycerol  (cytosol)
   Genes: 1074451_._3_._peg_._1732

7. ethanolamine ammonia-lyase (acetaldehyde-forming) (rxn00539_c), EC 4.3.1.7
   Aminoethanol <=> NH3 + Acetaldehyde  (cytosol)
   Genes: 1074451_._3_._peg_._416 or 1074451_._3_._peg_._678

8. ATP:choline phosphotransferase (rxn00751_c), EC 2.7.1.32
   ATP + Choline <=> ADP + H+ + Phosphocholine  (cytosol)
   Genes: 1074451_._3_._peg_._1096

9. CTP:ethanolamine-phosphate cytidylyltransferase (rxn01479_c), EC 2.7.7.14
   CTP + Phosphoethanolamine <=> PPi + CDPethanolamine  (cytosol)
   Genes: 1074451_._3_._peg_._130